A KEGG organism pathway
Organism: Rhodovulum sulfidophilum (Prokaryotes > Bacteria > Alphaproteobacteria > Rhodovulum) (part 2 of 2)
Derived from the reference map by orthology, which does not show that the pathway is active here.

[Further reactions]
Thiosulfate <=> Sulfate. Thiosulfate + 5 H2O + 8 Ferricytochrome c <=> 2 Sulfate + 8 Ferrocytochrome c + 10 H+ (R10151). Catalysed by L-cysteine S-thiosulfotransferase: soxA (NHU_02677); L-cysteine S-thiosulfotransferase: soxX (NHU_02680); S-sulfosulfanyl-L-cysteine sulfohydrolase: soxB (NHU_02676); sulfane dehydrogenase subunit SoxC: soxC (NHU_02675); sulfur-oxidizing protein SoxY: NHU_02679; sulfur-oxidizing protein SoxZ: soxZ (NHU_02678); S-disulfanyl-L-cysteine oxidoreductase SoxD: soxD (NHU_02674).
Hydrogen sulfide <=> Sulfur. Hydrogen sulfide + 2 Ferricytochrome c <=> Sulfur + 2 Ferrocytochrome c + 2 H+ (R09499, EC 1.8.2.3). Catalysed by sulfide dehydrogenase [flavocytochrome c] flavoprotein chain: soxF (NHU_02672).
Acetaldehyde <=> Acetate. Acetaldehyde + NAD+ + H2O <=> Acetate + NADH + H+ (R00710, EC 1.2.1.3). Catalysed by aldehyde dehydrogenase (NAD+): NHU_00616, NHU_01525, NHU_03367, NHU_03378.
Acetaldehyde <=> Acetate. Acetaldehyde + NADP+ + H2O <=> Acetate + NADPH + H+ (R00711, EC 1.2.1.-). Catalysed by aldehyde dehydrogenase: NHU_03134.
Acetylene <=> Ethylene. Acetylene + Reduced ferredoxin + 2 H+ + ATP + H2O <=> Ethylene + Oxidized ferredoxin + ADP + Orthophosphate (R05496, EC 1.18.6.1). Catalysed by nitrogenase molybdenum-iron protein alpha chain: NHU_01465; nitrogenase iron protein NifH: nifH (NHU_01466); nitrogenase molybdenum-iron protein beta chain: NHU_01464.
Glycolate <=> Glyoxylate. Glycolate + NADP+ <=> Glyoxylate + NADPH + H+ (R00465, EC 1.1.1.79). Catalysed by glyoxylate/hydroxypyruvate reductase: ycdW.
Glycolate <=> Glyoxylate. Glycolate + Oxygen <=> Glyoxylate + Hydrogen peroxide (R00475, EC 1.1.3.15). Catalysed by glycolate dehydrogenase FAD-linked subunit: glcD1 (NHU_03395); glycolate dehydrogenase FAD-binding subunit: NHU_03394; glycolate dehydrogenase iron-sulfur subunit: glcF2 (NHU_03393).
Glycolate <=> Glyoxylate. Glycolate + Acceptor <=> Glyoxylate + Reduced acceptor (R00476, EC 1.1.99.14). Catalysed by glycolate dehydrogenase FAD-linked subunit: glcD1; glycolate dehydrogenase FAD-binding subunit: NHU_03394; glycolate dehydrogenase iron-sulfur subunit: glcF2.
Glycolate <=> Glyoxylate. Glycolate + NAD+ <=> Glyoxylate + NADH + H+ (R00717, EC 1.1.1.26). Catalysed by glyoxylate reductase: NHU_00777.
Succinate <=> Succinyl-CoA. Succinyl-CoA + Acetate <=> Acetyl-CoA + Succinate (R10343, EC 2.8.3.18). Catalysed by succinyl-CoA:acetate CoA-transferase: NHU_01035.
(S)-Malate <=> Glyoxylate. (S)-Malate + CoA <=> Acetyl-CoA + H2O + Glyoxylate (R00472, EC 2.3.3.9). Catalysed by malate synthase: NHU_00703, NHU_04487.
Pyruvate <=> Phosphoenolpyruvate. ATP + Pyruvate <=> ADP + Phosphoenolpyruvate (R00200, EC 2.7.1.40). Catalysed by pyruvate kinase: pykA (NHU_02798).
Pyruvate <=> Acetyl-CoA. Pyruvate + CoA + NAD+ <=> Acetyl-CoA + CO2 + NADH + H+ (R00209, EC 1.2.1.104). Catalysed by pyruvate dehydrogenase E1 component subunit alpha: pdhA1 (NHU_02743); pyruvate dehydrogenase E1 component subunit beta: pdhB (NHU_02744); dihydrolipoyl dehydrogenase: NHU_02181, lpd2 (NHU_03240); pyruvate dehydrogenase E2 component (dihydrolipoyllysine-residue acetyltransferase): NHU_02745, NHU_04396.
Pyruvate + Succinate semialdehyde <=> 2,4-Dihydroxyhept-2-enedioate. Succinate semialdehyde + Pyruvate <=> 2,4-Dihydroxyhept-2-enedioate (R01647, EC 4.1.2.52). Catalysed by 4-hydroxy-2-oxoheptanedioate aldolase: NHU_01416, NHU_03711.
Succinate semialdehyde <=> Succinate. Succinate semialdehyde + NAD+ + H2O <=> Succinate + NADH + H+ (R00713, EC 1.2.1.16). Catalysed by succinate-semialdehyde dehydrogenase / glutarate-semialdehyde dehydrogenase: gabD4, NHU_04113, NHU_04402.
Succinate semialdehyde <=> Succinate. Succinate semialdehyde + NADP+ + H2O <=> Succinate + NADPH + H+ (R00714, EC 1.2.1.16, 1.2.1.79). Catalysed by succinate-semialdehyde dehydrogenase / glutarate-semialdehyde dehydrogenase: gabD4, NHU_04113, NHU_04402.
(S)-3-Hydroxybutanoyl-CoA <=> Acetoacetyl-CoA. (S)-3-Hydroxybutanoyl-CoA + NADP+ <=> Acetoacetyl-CoA + NADPH + H+ (R01976, EC 1.1.1.157). Catalysed by 3-hydroxybutyryl-CoA dehydrogenase: hbdA.
Oxaloacetate + Glycine <=> Glyoxylate + L-Aspartate. Glycine + Oxaloacetate <=> Glyoxylate + L-Aspartate (R00373, EC 2.6.1.35). Catalysed by glycine---oxaloacetate transaminase: NHU_00509.
L-Glutamate <=> L-Glutamine. 2 L-Glutamate + NADP+ <=> L-Glutamine + 2-Oxoglutarate + NADPH + H+ (R00114, EC 1.4.1.13). Catalysed by glutamate synthase (NADPH) large chain: NHU_03977; glutamate synthase (NADPH) small chain: gltD.
2-Oxoglutarate <=> Succinyl-CoA. 2-Oxoglutarate + CoA + NAD+ <=> Succinyl-CoA + CO2 + NADH + H+ (R08549, EC 1.2.1.105). Catalysed by 2-oxoglutarate dehydrogenase E1 component: sucA (NHU_03236); dihydrolipoyl dehydrogenase: NHU_02181, lpd2; 2-oxoglutarate dehydrogenase E2 component (dihydrolipoamide succinyltransferase): sucB (NHU_03237).
4-Aminobutanoate <=> Succinate semialdehyde. 4-Aminobutanoate + Pyruvate <=> Succinate semialdehyde + L-Alanine (R10178, EC 2.6.1.96). Catalysed by 4-aminobutyrate---pyruvate transaminase: NHU_01302.
L-Glutamate <=> L-Glutamyl-tRNA(Glu). tRNA(Glu) + L-Glutamate + ATP <=> L-Glutamyl-tRNA(Glu) + Diphosphate + AMP (R05578, EC 6.1.1.17). Catalysed by glutamyl-tRNA synthetase: NHU_01136, NHU_02427.
5-Aminolevulinate <=> Porphobilinogen. 2 5-Aminolevulinate <=> Porphobilinogen + 2 H2O (R00036, EC 4.2.1.24). Catalysed by porphobilinogen synthase: hemB (NHU_01948).
Porphobilinogen <=> Hydroxymethylbilane. 4 Porphobilinogen + H2O <=> Hydroxymethylbilane + 4 Ammonia (R00084, EC 2.5.1.61). Catalysed by hydroxymethylbilane synthase: NHU_00284.
Hydroxymethylbilane <=> Uroporphyrinogen III. Hydroxymethylbilane <=> Uroporphyrinogen III + H2O (R03165, EC 4.2.1.75). Catalysed by uroporphyrinogen-III synthase: hemD (NHU_04081).
Uroporphyrinogen III <=> Precorrin 2. 2 S-Adenosyl-L-methionine + Uroporphyrinogen III <=> 2 S-Adenosyl-L-homocysteine + Precorrin 2 (R03194, EC 2.1.1.107). Catalysed by uroporphyrin-III C-methyltransferase / precorrin-2 dehydrogenase / sirohydrochlorin ferrochelatase: NHU_02414; uroporphyrin-III C-methyltransferase: NHU_02588.
Precorrin 2 <=> Sirohydrochlorin. Precorrin 2 + NAD+ <=> Sirohydrochlorin + NADH + H+ (R03947, EC 1.3.1.76). Catalysed by uroporphyrin-III C-methyltransferase / precorrin-2 dehydrogenase / sirohydrochlorin ferrochelatase: NHU_02414.
Isocitrate <=> Glyoxylate. Isocitrate <=> Succinate + Glyoxylate (R00479, EC 4.1.3.1). Catalysed by isocitrate/methylisocitrate lyase: aceA.
3-Phospho-D-glycerate <=> 3-Phosphonooxypyruvate. 3-Phospho-D-glycerate + NAD+ <=> 3-Phosphonooxypyruvate + NADH + H+ (R01513, EC 1.1.1.95). Catalysed by D-3-phosphoglycerate dehydrogenase / 2-oxoglutarate reductase: NHU_00394, serA (NHU_03829).
D-Ribose 5-phosphate <=> 5-Phospho-alpha-D-ribose 1-diphosphate. ATP + D-Ribose 5-phosphate <=> AMP + 5-Phospho-alpha-D-ribose 1-diphosphate (R01049, EC 2.7.6.1). Catalysed by ribose-phosphate pyrophosphokinase: prsA (NHU_00316).
Glutaconyl-1-CoA <=> Crotonoyl-CoA. Glutaconyl-1-CoA <=> Crotonoyl-CoA + CO2 (R03028, EC 1.3.8.6, 7.2.4.5). Catalysed by carboxybiotin decarboxylase: NHU_02470; glutaconyl-CoA/methylmalonyl-CoA decarboxylase subunit gamma: NHU_02469; glutaconyl-CoA/methylmalonyl-CoA decarboxylase subunit delta: NHU_02468.
D-Lysine <=> 6-Amino-2-oxohexanoate. D-Lysine + 2-Oxo acid <=> 6-Amino-2-oxohexanoate + D-Amino acid (R02851, EC 2.6.1.21). Catalysed by D-alanine transaminase: dat (NHU_02812).
L-Serine <=> O-Acetyl-L-serine. L-Serine + Acetyl-CoA <=> O-Acetyl-L-serine + CoA (R00586, EC 2.3.1.30). Catalysed by serine O-acetyltransferase: NHU_00621, NHU_02746.
Hydrogen sulfide + O-Acetyl-L-serine <=> Acetate + L-Cysteine. O-Acetyl-L-serine + Hydrogen sulfide <=> L-Cysteine + Acetate (R00897, EC 2.5.1.47). Catalysed by cysteine synthase: NHU_02555, cysK (NHU_02807).
L-Serine <=> 5,10-Methylenetetrahydromethanopterin. L-Serine + 5,6,7,8-Tetrahydromethanopterin <=> 5,10-Methylenetetrahydromethanopterin + Glycine + H2O (R09099, EC 2.1.2.1). Catalysed by glycine hydroxymethyltransferase: glyA.
2-Phospho-D-glycerate <=> 3-Phospho-D-glycerate (R01518, EC 5.4.2.12). Catalysed by 2,3-bisphosphoglycerate-independent phosphoglycerate mutase: gpmI (NHU_03760).
alpha-D-Glucose 6-phosphate <=> beta-D-Fructose 6-phosphate (R02740, EC 5.3.1.9). Catalysed by glucose-6-phosphate isomerase: pgi.
3-Fumarylpyruvate <=> Fumarate + Pyruvate. 3-Fumarylpyruvate + H2O <=> Fumarate + Pyruvate (R01085, EC 3.7.1.20). Catalysed by fumarylpyruvate hydrolase: NHU_00274.
Formate <=> CO2. Formate + NAD+ <=> H+ + CO2 + NADH (R00519, EC 1.17.1.9). Catalysed by formate dehydrogenase major subunit: NHU_01410; formate dehydrogenase iron-sulfur subunit: NHU_01411; formate dehydrogenase subunit delta: fdsD (NHU_01408); formate dehydrogenase subunit gamma: NHU_01412.
2,3-Dihydroxytoluene <=> 2-Hydroxy-6-keto-2,4-heptadienoate. 2,3-Dihydroxytoluene + Oxygen <=> 2-Hydroxy-6-keto-2,4-heptadienoate (R04089, EC 1.13.11.2). Catalysed by catechol 2,3-dioxygenase: NHU_03036; catechol 2,3-dioxygenase: NHU_00756.
S-(Hydroxymethyl)glutathione <=> S-Formylglutathione. S-(Hydroxymethyl)glutathione + NAD+ <=> S-Formylglutathione + NADH + H+ (R06983, EC 1.1.1.284). Catalysed by S-(hydroxymethyl)glutathione dehydrogenase / alcohol dehydrogenase: adhCc (NHU_03562).
S-Formylglutathione <=> Formate. S-Formylglutathione + H2O <=> Formate + Glutathione (R00527, EC 3.1.2.12). Catalysed by S-formylglutathione hydrolase: NHU_03924.
L-Aspartate 4-semialdehyde <=> (2S,4S)-4-Hydroxy-2,3,4,5-tetrahydrodipicolinate. L-Aspartate 4-semialdehyde + Pyruvate <=> (2S,4S)-4-Hydroxy-2,3,4,5-tetrahydrodipicolinate + H2O (R10147, EC 4.3.3.7). Catalysed by 4-hydroxy-tetrahydrodipicolinate synthase: NHU_00337, NHU_03707, NHU_03708, NHU_03720, dapA (NHU_03885).
L-2,4-Diaminobutanoate <=> 1,3-Diaminopropane. L-2,4-Diaminobutanoate <=> 1,3-Diaminopropane + CO2 (R07650, EC 4.1.1.86). Catalysed by L-2,4-diaminobutyrate decarboxylase: NHU_02005.
5-Hydroxyectoine <=> (2S,3S)-2-Acetamido-3-hydroxy-4-aminobutyrate. 5-Hydroxyectoine + H2O <=> (2S,3S)-2-Acetamido-3-hydroxy-4-aminobutyrate (R13638, EC 3.5.4.44). Catalysed by ectoine hydrolase: eutD.
3-Hydroxypimeloyl-CoA <=> 3-Oxopimeloyl-CoA. 3-Hydroxypimeloyl-CoA + NAD+ <=> 3-Oxopimeloyl-CoA + NADH + H+ (R05305, EC 1.1.1.35). Catalysed by 3-hydroxyacyl-CoA dehydrogenase / enoyl-CoA hydratase / 3-hydroxybutyryl-CoA epimerase: fadJ; 3-hydroxyacyl-CoA dehydrogenase: NHU_02995.
Xanthine <=> Urate. Xanthine + NAD+ + H2O <=> Urate + NADH + H+ (R02103, EC 1.17.1.4). Catalysed by xanthine dehydrogenase small subunit: NHU_00791; xanthine dehydrogenase large subunit: NHU_00790.
5-Hydroxyisourate <=> 5-Hydroxy-2-oxo-4-ureido-2,5-dihydro-1H-imidazole-5-carboxylate. 5-Hydroxyisourate + H2O <=> 5-Hydroxy-2-oxo-4-ureido-2,5-dihydro-1H-imidazole-5-carboxylate (R06601, EC 3.5.2.17). Catalysed by 5-hydroxyisourate hydrolase: NHU_01700.
(S)-Allantoin <=> Allantoate. (S)-Allantoin + H2O <=> Allantoate (R02425, EC 3.5.2.5). Catalysed by allantoinase: NHU_01701.
Urea <=> HCO3- + Ammonia. Urea + 2 H2O <=> HCO3- + 2 Ammonia (R13420, EC 3.5.1.5). Catalysed by urease subunit alpha: ureC (NHU_02621); urease subunit beta: ureB (NHU_02624); urease subunit gamma: ureA (NHU_02625).
Ammonia <=> L-Glutamine. ATP + L-Glutamate + Ammonia <=> ADP + Orthophosphate + L-Glutamine (R00253, EC 6.3.1.2). Catalysed by glutamine synthetase: glnA5 (NHU_00353), NHU_00355, NHU_02662, glnA (NHU_02936).
(S)-Ureidoglycine <=> (S)-Ureidoglycolate. (S)-Ureidoglycine + H2O <=> (S)-Ureidoglycolate + Ammonia (R05554, EC 3.5.3.26). Catalysed by (S)-ureidoglycine aminohydrolase: NHU_01702.
(S)-Allantoin <=> (R)(-)-Allantoin (R03925, EC 5.1.99.3). Catalysed by allantoin racemase: NHU_00501, NHU_01875, hyuE (NHU_03067).
Dimethyl sulfide <=> Dimethyl sulfoxide. Dimethyl sulfide + 2 Ferricytochrome c2 + H2O <=> Dimethyl sulfoxide + 2 Ferrocytochrome c2 + 2 H+ (R09500, EC 1.8.2.4). Catalysed by dimethylsulfide dehydrogenase subunit alpha: NHU_00476; dimethylsulfide dehydrogenase subunit beta: NHU_00477; dimethylsulfide dehydrogenase subunit gamma: NHU_00479.
Acrylic acid <=> Acrylamide. Acrylic acid + Ammonia <=> Acrylamide + H2O (R05551, EC 3.5.1.4). Catalysed by amidase: NHU_02245, NHU_02357, NHU_03127.
3'-Phosphoadenylyl sulfate <=> Adenylyl sulfate. 3'-Phosphoadenylyl sulfate + H2O <=> Adenylyl sulfate + Orthophosphate (R00508, EC 3.1.3.7). Catalysed by 3'(2'), 5'-bisphosphate nucleotidase: cysQ (NHU_03993).
O-Succinyl-L-homoserine + Hydrogen sulfide <=> L-Homocysteine + Succinate (R01288, EC 2.5.1.-). Catalysed by O-succinylhomoserine sulfhydrylase: metZ (NHU_00973).
Nitrogen <=> Ammonia. 16 ATP + Nitrogen + 8 Reduced ferredoxin + 8 H+ + 16 H2O <=> 16 Orthophosphate + 16 ADP + 8 Oxidized ferredoxin + 2 Ammonia + Hydrogen (R05185, EC 1.18.6.1). Catalysed by nitrogenase molybdenum-iron protein alpha chain: NHU_01465; nitrogenase iron protein NifH: nifH; nitrogenase molybdenum-iron protein beta chain: NHU_01464.
Thiosulfate <=> Sulfite. Thiosulfate + Cyanide ion <=> Sulfite + Thiocyanate (R01931, EC 2.8.1.1). Catalysed by thiosulfate/3-mercaptopyruvate sulfurtransferase: NHU_02505, NHU_03889.
D-Glucose 1-phosphate <=> UDP-glucose. UTP + D-Glucose 1-phosphate <=> Diphosphate + UDP-glucose (R00289, EC 2.7.7.9). Catalysed by UTP--glucose-1-phosphate uridylyltransferase: NHU_01308, NHU_03991.
UDP-glucose <=> UDP-glucuronate. UDP-glucose + H2O + 2 NAD+ <=> UDP-glucuronate + 2 NADH + 2 H+ (R00286, EC 1.1.1.22). Catalysed by UDPglucose 6-dehydrogenase: NHU_00290.
O-Phospho-L-serine <=> L-Serine. O-Phospho-L-serine + H2O <=> L-Serine + Orthophosphate (R00582, EC 3.1.3.3). Catalysed by phosphoserine phosphatase: NHU_04312.
Ethanol <=> Acetaldehyde. Ethanol + NAD+ <=> Acetaldehyde + NADH + H+ (R00754, EC 1.1.1.1). Catalysed by S-(hydroxymethyl)glutathione dehydrogenase / alcohol dehydrogenase: adhCc; alcohol dehydrogenase, propanol-preferring: NHU_02512, adh (NHU_03135).
D-Fructose 1-phosphate <=> Glycerone phosphate. D-Fructose 1-phosphate <=> Glycerone phosphate + D-Glyceraldehyde (R02568, EC 4.1.2.13). Catalysed by fructose-bisphosphate aldolase, class II: NHU_01393.
alpha-D-Glucose <=> beta-D-Glucose (R01602, EC 5.1.3.3). Catalysed by aldose 1-epimerase: NHU_01486.
beta-D-Glucose <=> beta-D-Glucose 6-phosphate. ATP + beta-D-Glucose <=> ADP + beta-D-Glucose 6-phosphate (R01600, EC 2.7.1.2). Catalysed by glucokinase: NHU_01890.
alpha-D-Glucose <=> alpha-D-Glucose 6-phosphate. ATP + alpha-D-Glucose <=> ADP + alpha-D-Glucose 6-phosphate (R01786, EC 2.7.1.2). Catalysed by glucokinase: NHU_01890.
D-Glucose 1-phosphate <=> alpha-D-Glucose 6-phosphate (R00959, EC 5.4.2.2). Catalysed by phosphoglucomutase: pgm (NHU_03227).
Butanoyl-CoA <=> Crotonoyl-CoA. Butanoyl-CoA + FAD <=> FADH2 + Crotonoyl-CoA (R01175, EC 1.3.8.1). Catalysed by butyryl-CoA dehydrogenase: NHU_04473.
Butanoyl-CoA <=> Crotonoyl-CoA. Butanoyl-CoA + NADP+ <=> Crotonoyl-CoA + NADPH + H+ (R09738, EC 1.3.1.86). Catalysed by crotonyl-CoA reductase: ttmP (NHU_00907).
2-Deoxy-5-keto-D-gluconic acid <=> 2-Deoxy-5-keto-D-gluconic acid 6-phosphate. 2-Deoxy-5-keto-D-gluconic acid + ATP <=> 2-Deoxy-5-keto-D-gluconic acid 6-phosphate + ADP (R05661, EC 2.7.1.92). Catalysed by 5-dehydro-2-deoxygluconokinase: NHU_04321.
Benzoyl phosphate <=> Benzoate. Benzoyl phosphate + H2O <=> Benzoate + Orthophosphate (R01421, EC 3.6.1.7). Catalysed by acylphosphatase: NHU_03049.
Pyridoxamine <=> Pyridoxal. Pyridoxamine + H2O + Oxygen <=> Pyridoxal + Ammonia + Hydrogen peroxide (R01710, EC 1.4.3.5). Catalysed by pyridoxamine 5'-phosphate oxidase: NHU_02693.
Pyridoxine <=> Pyridoxal. Pyridoxine + Oxygen <=> Pyridoxal + Hydrogen peroxide (R01711, EC 1.4.3.5). Catalysed by pyridoxamine 5'-phosphate oxidase: NHU_02693.
O-Phospho-L-homoserine <=> L-Threonine. O-Phospho-L-homoserine + H2O <=> L-Threonine + Orthophosphate (R01466, EC 4.2.3.1). Catalysed by threonine synthase: NHU_01798.
L-Threonine <=> Glycine. L-Threonine <=> Glycine + Acetaldehyde (R00751, EC 4.1.2.48). Catalysed by threonine aldolase: ltaE (NHU_00314).
L-Homoserine <=> L-Aspartate 4-semialdehyde. L-Homoserine + NAD+ <=> L-Aspartate 4-semialdehyde + NADH + H+ (R01773, EC 1.1.1.3). Catalysed by homoserine dehydrogenase: NHU_00996.
L-Homoserine <=> L-Aspartate 4-semialdehyde. L-Homoserine + NADP+ <=> L-Aspartate 4-semialdehyde + NADPH + H+ (R01775, EC 1.1.1.3). Catalysed by homoserine dehydrogenase: NHU_00996.
L-Homoserine <=> O-Succinyl-L-homoserine. Succinyl-CoA + L-Homoserine <=> CoA + O-Succinyl-L-homoserine (R01777, EC 2.3.1.46). Catalysed by homoserine O-succinyltransferase/O-acetyltransferase: metA (NHU_02115).
(S)-Lactate <=> Pyruvate. (S)-Lactate + NAD+ <=> Pyruvate + NADH + H+ (R00703, EC 1.1.1.27). Catalysed by L-lactate dehydrogenase: ldh (NHU_01200), NHU_01366.
2,4-Diketo-3-deoxy-L-fuconate <=> (S)-Lactate. 2,4-Diketo-3-deoxy-L-fuconate + H2O <=> (S)-Lactate + Pyruvate (R10691, EC 3.7.1.26). Catalysed by 2,4-didehydro-3-deoxy-L-rhamnonate hydrolase: NHU_04222.
D-Mannonate <=> D-Fructuronate. D-Mannonate + NAD+ <=> D-Fructuronate + NADH + H+ (R02454, EC 1.1.1.57). Catalysed by fructuronate reductase: NHU_03765, NHU_04318.
Trimethylamine N-oxide <=> Trimethylamine. Trimethylamine + 2 Ferricytochrome c + H2O <=> Trimethylamine N-oxide + 2 Ferrocytochrome c + 2 H+ (R02560, EC 1.7.2.3). Catalysed by trimethylamine-N-oxide reductase (cytochrome c): dmsA (NHU_04386).
4-Hydroxyphenylacetate <=> 3,4-Dihydroxyphenylacetate. 4-Hydroxyphenylacetate + Oxygen + NADH + H+ <=> 3,4-Dihydroxyphenylacetate + NAD+ + H2O (R02698, EC 1.14.14.9). Catalysed by 4-hydroxyphenylacetate 3-monooxygenase: C2-hpah (NHU_03033).
N-Succinyl-LL-2,6-diaminoheptanedioate <=> LL-2,6-Diaminoheptanedioate. N-Succinyl-LL-2,6-diaminoheptanedioate + H2O <=> Succinate + LL-2,6-Diaminoheptanedioate (R02734, EC 3.5.1.18). Catalysed by succinyl-diaminopimelate desuccinylase: dapE2 (NHU_03370), NHU_03619.
LL-2,6-Diaminoheptanedioate <=> meso-2,6-Diaminoheptanedioate (R02735, EC 5.1.1.7). Catalysed by diaminopimelate epimerase: dapF (NHU_04258).
meso-2,6-Diaminoheptanedioate <=> L-Lysine. meso-2,6-Diaminoheptanedioate <=> L-Lysine + CO2 (R00451, EC 4.1.1.20). Catalysed by diaminopimelate decarboxylase: lysA (NHU_02815).
L-Fuculose 1-phosphate <=> (S)-Lactaldehyde + Glycerone phosphate. L-Fuculose 1-phosphate <=> Glycerone phosphate + (S)-Lactaldehyde (R02262, EC 4.1.2.17). Catalysed by L-fuculose-phosphate aldolase: NHU_00242.
2-Carboxy-2,5-dihydro-5-oxofuran-2-acetate <=> 2-Oxo-2,3-dihydrofuran-5-acetate. 2-Carboxy-2,5-dihydro-5-oxofuran-2-acetate <=> 2-Oxo-2,3-dihydrofuran-5-acetate + CO2 (R03470, EC 4.1.1.44). Catalysed by 4-carboxymuconolactone decarboxylase: NHU_01354.
3-Hydroxy-3-(4-methylpent-3-en-1-yl)glutaryl-CoA <=> 7-Methyl-3-oxo-6-octenoyl-CoA. 3-Hydroxy-3-(4-methylpent-3-en-1-yl)glutaryl-CoA <=> 7-Methyl-3-oxo-6-octenoyl-CoA + Acetate (R08090, EC 4.1.3.4). Catalysed by hydroxymethylglutaryl-CoA lyase: mvaB (NHU_01716).
(2E)-5-Methylhexa-2,4-dienoyl-CoA <=> 3-Hydroxy-5-methylhex-4-enoyl-CoA. (2E)-5-Methylhexa-2,4-dienoyl-CoA + H2O <=> 3-Hydroxy-5-methylhex-4-enoyl-CoA (R08093, EC 4.2.1.17). Catalysed by 3-hydroxyacyl-CoA dehydrogenase / enoyl-CoA hydratase / 3-hydroxybutyryl-CoA epimerase: fadJ.
3-Hydroxy-5-methylhex-4-enoyl-CoA <=> 5-Methyl-3-oxo-4-hexenoyl-CoA. 3-Hydroxy-5-methylhex-4-enoyl-CoA + NAD+ <=> 5-Methyl-3-oxo-4-hexenoyl-CoA + NADH + H+ (R08094, EC 1.1.1.35). Catalysed by 3-hydroxyacyl-CoA dehydrogenase / enoyl-CoA hydratase / 3-hydroxybutyryl-CoA epimerase: fadJ.
O-Phospho-L-serine <=> 3-Phosphonooxypyruvate. O-Phospho-L-serine + 2-Oxoglutarate <=> 3-Phosphonooxypyruvate + L-Glutamate (R04173, EC 2.6.1.52). Catalysed by phosphoserine aminotransferase: NHU_03830.
2,3,4,5-Tetrahydrodipicolinate <=> (2S,4S)-4-Hydroxy-2,3,4,5-tetrahydrodipicolinate. 2,3,4,5-Tetrahydrodipicolinate + NAD+ + H2O <=> (2S,4S)-4-Hydroxy-2,3,4,5-tetrahydrodipicolinate + NADH + H+ (R04198, EC 1.17.1.8). Catalysed by 4-hydroxy-tetrahydrodipicolinate reductase: NHU_03818.
2,3,4,5-Tetrahydrodipicolinate <=> (2S,4S)-4-Hydroxy-2,3,4,5-tetrahydrodipicolinate. 2,3,4,5-Tetrahydrodipicolinate + NADP+ + H2O <=> (2S,4S)-4-Hydroxy-2,3,4,5-tetrahydrodipicolinate + NADPH + H+ (R04199, EC 1.17.1.8). Catalysed by 4-hydroxy-tetrahydrodipicolinate reductase: NHU_03818.
2,3,4,5-Tetrahydrodipicolinate <=> N-Succinyl-2-L-amino-6-oxoheptanedioate. Succinyl-CoA + 2,3,4,5-Tetrahydrodipicolinate + H2O <=> CoA + N-Succinyl-2-L-amino-6-oxoheptanedioate (R04365, EC 2.3.1.117). Catalysed by 2,3,4,5-tetrahydropyridine-2,6-dicarboxylate N-succinyltransferase: dapD (NHU_03621).
N-Succinyl-LL-2,6-diaminoheptanedioate <=> N-Succinyl-2-L-amino-6-oxoheptanedioate. N-Succinyl-LL-2,6-diaminoheptanedioate + 2-Oxoglutarate <=> N-Succinyl-2-L-amino-6-oxoheptanedioate + L-Glutamate (R04475, EC 2.6.1.17). Catalysed by acetylornithine/N-succinyldiaminopimelate aminotransferase: argD (NHU_02857).
3-Sulfocatechol <=> 2-Hydroxymuconate. 3-Sulfocatechol + Oxygen + H2O <=> 2-Hydroxymuconate + Sulfite (R07795, EC 1.13.11.2). Catalysed by catechol 2,3-dioxygenase: NHU_03036; catechol 2,3-dioxygenase: NHU_00756.
Chloroacetaldehyde <=> Chloroacetic acid. Chloroacetaldehyde + NAD+ + H2O <=> Chloroacetic acid + NADH + H+ (R05286, EC 1.2.1.3). Catalysed by aldehyde dehydrogenase (NAD+): NHU_00616, NHU_01525, NHU_03367, NHU_03378.
Chloroacetic acid <=> Glycolate. Chloroacetic acid + H2O <=> Glycolate + Hydrochloric acid (R05287, EC 3.8.1.2). Catalysed by 2-haloacid dehalogenase: dehII (NHU_01047).
trans-3-Chloro-2-propene-1-ol <=> trans-3-Chloroallyl aldehyde. trans-3-Chloro-2-propene-1-ol + NAD+ <=> trans-3-Chloroallyl aldehyde + NADH + H+ (R05233, EC 1.1.1.1). Catalysed by S-(hydroxymethyl)glutathione dehydrogenase / alcohol dehydrogenase: adhCc; alcohol dehydrogenase, propanol-preferring: NHU_02512, adh.
trans-3-Chloroallyl aldehyde <=> trans-3-Chloroacrylic acid. trans-3-Chloroallyl aldehyde + H2O <=> trans-3-Chloroacrylic acid + 2 H+ (R05237, EC 1.2.1.3). Catalysed by aldehyde dehydrogenase (NAD+): NHU_00616, NHU_01525, NHU_03367, NHU_03378.
cis-3-Chloro-2-propene-1-ol <=> cis-3-Chloroallyl aldehyde. cis-3-Chloro-2-propene-1-ol + NAD+ <=> cis-3-Chloroallyl aldehyde + NADH + H+ (R05234, EC 1.1.1.1). Catalysed by S-(hydroxymethyl)glutathione dehydrogenase / alcohol dehydrogenase: adhCc; alcohol dehydrogenase, propanol-preferring: NHU_02512, adh.
cis-3-Chloroallyl aldehyde <=> cis-3-Chloroacrylic acid. cis-3-Chloroallyl aldehyde + H2O <=> cis-3-Chloroacrylic acid + 2 H+ (R05238, EC 1.2.1.3). Catalysed by aldehyde dehydrogenase (NAD+): NHU_00616, NHU_01525, NHU_03367, NHU_03378.
3-Vinylcatechol <=> 2-Hydroxy-6-oxoocta-2,4,7-trienoate. 3-Vinylcatechol + Oxygen <=> 2-Hydroxy-6-oxoocta-2,4,7-trienoate (R05404, EC 1.13.11.2). Catalysed by catechol 2,3-dioxygenase: NHU_03036; catechol 2,3-dioxygenase: NHU_00756.
3-(3-Hydroxyphenyl)propanoic acid <=> 3-(2,3-Dihydroxyphenyl)propanoate. 3-(3-Hydroxyphenyl)propanoic acid + Oxygen + NADH + H+ <=> 3-(2,3-Dihydroxyphenyl)propanoate + H2O + NAD+ (R06786, EC 1.14.13.127). Catalysed by 3-(3-hydroxy-phenyl)propionate hydroxylase: NHU_04299.
Phenylpropanoate <=> cis-3-(Carboxy-ethyl)-3,5-cyclo-hexadiene-1,2-diol. Phenylpropanoate + Oxygen + NADH + H+ <=> cis-3-(Carboxy-ethyl)-3,5-cyclo-hexadiene-1,2-diol + NAD+ (R06782, EC 1.14.12.19). Catalysed by 3-phenylpropionate/trans-cinnamate dioxygenase ferredoxin reductase component: NHU_03901.
4-Chlorocatechol <=> 5-Chloro-2-hydroxymuconic semialdehyde. 4-Chlorocatechol + Oxygen <=> 5-Chloro-2-hydroxymuconic semialdehyde (R05406, EC 1.13.11.2). Catalysed by catechol 2,3-dioxygenase: NHU_03036; catechol 2,3-dioxygenase: NHU_00756.
D-Mannonate <=> 2-Dehydro-3-deoxy-D-gluconate. D-Mannonate <=> 2-Dehydro-3-deoxy-D-gluconate + H2O (R05606, EC 4.2.1.8). Catalysed by mannonate dehydratase: NHU_01492.
1-Hydroxymethylnaphthalene <=> 1-Naphthaldehyde. 1-Hydroxymethylnaphthalene + NAD+ <=> 1-Naphthaldehyde + NADH + H+ (R06917, EC 1.1.1.1). Catalysed by S-(hydroxymethyl)glutathione dehydrogenase / alcohol dehydrogenase: adhCc; alcohol dehydrogenase, propanol-preferring: NHU_02512, adh.
(2-Naphthyl)methanol <=> 2-Naphthaldehyde. (2-Naphthyl)methanol + NAD+ <=> 2-Naphthaldehyde + NADH + H+ (R06927, EC 1.1.1.1). Catalysed by S-(hydroxymethyl)glutathione dehydrogenase / alcohol dehydrogenase: adhCc; alcohol dehydrogenase, propanol-preferring: NHU_02512, adh.
2-Phenylacetamide <=> Phenylacetic acid. 2-Phenylacetamide + H2O <=> Phenylacetic acid + Ammonia (R02540, EC 3.5.1.4). Catalysed by amidase: NHU_02245, NHU_02357, NHU_03127.
3-Hydroxy-5-oxohexanoate <=> 3-Hydroxy-5-oxohexanoyl-CoA. 3-Hydroxy-5-oxohexanoate + Acetyl-CoA <=> 3-Hydroxy-5-oxohexanoyl-CoA + Acetate (R07832, EC 2.8.3.8). Catalysed by acetate CoA/acetoacetate CoA-transferase alpha subunit: NHU_02768; acetate CoA/acetoacetate CoA-transferase beta subunit: NHU_02767.
Benzamide <=> Benzoate. Benzamide + H2O <=> Benzoate + Ammonia (R05590, EC 3.5.1.4). Catalysed by amidase: NHU_02245, NHU_02357, NHU_03127.
Trinitrotoluene <=> 4-Hydroxylamino-2,6-dinitrotoluene. Trinitrotoluene + 2 NADPH + 2 H+ <=> 4-Hydroxylamino-2,6-dinitrotoluene + 2 NADP+ + H2O (R08014, EC 1.-.-.-). Catalysed by N-ethylmaleimide reductase: NHU_03840.
2,4-Diamino-6-nitrotoluene <=> 2,4-Diamino-6-hydroxylaminotoluene (R08034, EC 1.12.99.6). Catalysed by hydrogenase large subunit: NHU_03199; hydrogenase small subunit: NHU_03200; uptake hydrogenase small subunit: NHU_03203; uptake hydrogenase large subunit: NHU_03202.
Trinitrotoluene <=> 4-Hydroxylamino-2,6-dinitrotoluene. Trinitrotoluene + 2 NADH + 2 H+ <=> 4-Hydroxylamino-2,6-dinitrotoluene + 2 NAD+ + H2O (R08017, EC 1.-.-.-). Catalysed by N-ethylmaleimide reductase: NHU_03840.
Trinitrotoluene <=> 2-Hydroxylamino-4,6-dinitrotoluene. Trinitrotoluene + 2 NADH + 2 H+ <=> 2-Hydroxylamino-4,6-dinitrotoluene + 2 NAD+ + H2O (R08042, EC 1.-.-.-). Catalysed by N-ethylmaleimide reductase: NHU_03840.
D-erythro-3-Hydroxyaspartate <=> Glyoxylate + Glycine. D-erythro-3-Hydroxyaspartate <=> Glycine + Glyoxylate (R09718, EC 4.1.3.41). Catalysed by 3-hydroxy-D-aspartate aldolase: NHU_00511.
D-erythro-3-Hydroxyaspartate <=> Iminoaspartate. D-erythro-3-Hydroxyaspartate <=> Iminoaspartate + H2O (R13464, EC 4.2.1.184). Catalysed by (3S)-3-hydroxy-D-aspartate dehydratase: NHU_00510.

[Other genes on the map]
NHU_04385: dmso-membrane protein [K03533]
NHU_00961: ferredoxin [K04755]
NHU_00512: ornithine cyclodeaminase [K28178; EC 1.4.1.29]

Name of this pathway: Microbial metabolism in diverse environments - Rhodovulum sulfidophilum
KEGG pathway rsu01120

[Modules complete in this genome]
Ectoine biosynthesis, aspartate => ectoine (M00033)
Pentose phosphate pathway, non-oxidative phase, fructose-6P => ribose-5P (M00007)
Entner-Doudoroff pathway, glucose-6P => glyceraldehyde-3P + pyruvate (M00008)
Ethylmalonyl pathway (M00373)
Sulfur oxidation, SOX system, thiosulfate => sulfate (M00595)
Phosphate acetyltransferase-acetate kinase pathway, acetyl-CoA => acetate (M00579)
Reductive pentose phosphate cycle (Calvin cycle) (M00165)
CAM (Crassulacean acid metabolism), light (M00169)
Nitrogen fixation, nitrogen => ammonia (M00175)
Methylcitrate cycle (M00982)
